147 (SBRG/bigg_models): Transport, Outer Membrane
Organism: an organism or community that the file does not name
46 reactions and 24 genes.

1. 1,4-alpha-D-glucan transport via diffusion (extracellular to periplasm) irreversible, EC 2.4.1.161
   1,4-alpha-D-glucan [extracellular] => 1,4-alpha-D-glucan [periplasm]
   Genes: ECSF_3893

2. N-acetylneuraminate transport via diffusion (extracellular to periplasm)
   N-Acetylneuraminate [extracellular] <=> N-Acetylneuraminate [periplasm]
   Genes: ECSF_4251 or ECSF_0850 or ECSF_2097

3. Adenosine transport via diffusion (extracellular to periplasm)
   Adenosine [extracellular] <=> Adenosine [periplasm]
   Genes: ECSF_0371

4. Adenosylcobalimin transport via ton system (extermal)
   Adenosylcobalamin [extracellular] + H+ [periplasm] => H+ [cytosol] + Adenosylcobalamin [periplasm]
   Genes: ECSF_3829 and (ECSF_1233 and ECSF_2834 and ECSF_2835)

5. Aerobactin secretion (to extracellular)
   aerobactin minus Fe3 [periplasm] + H+ [periplasm] => aerobactin minus Fe3 [extracellular] + H+ [cytosol]

6. Aerobactin transport via ton system (extracellular)
   Aerobactin [extracellular] + H+ [periplasm] => Aerobactin [periplasm] + H+ [cytosol]

7. Cobinamide transport via ton system (extermal)
   H+ [periplasm] + Cobinamide [extracellular] => Cobinamide [periplasm] + H+ [cytosol]
   Genes: ECSF_3829 and (ECSF_1233 and ECSF_2834 and ECSF_2835)

8. Cob(1)alamin transport via ton system (extermal)
   H+ [periplasm] + Cob(I)alamin [extracellular] => H+ [cytosol] + Cob(I)alamin [periplasm]
   Genes: ECSF_3829 and (ECSF_1233 and ECSF_2834 and ECSF_2835)

9. Chloramphenicol transport via TolC system
   Chloramphenicol [periplasm] + H+ [periplasm] => Chloramphenicol [extracellular] + H+ [cytosol]
   Genes: ECSF_0423 and ECSF_2322 and ECSF_2877

10. Coprogen transport via ton system (extracellular)
   coprogen [extracellular] + H+ [periplasm] => coprogen [periplasm] + H+ [cytosol]
   Genes: ECSF_1001 and (ECSF_1233 and ECSF_2834 and ECSF_2835)

11. Copper transport out via proton antiport
   Cu+ [cytosol] + H+ [extracellular] => Cu+ [extracellular] + H+ [cytosol]
   Genes: ECSF_0502 and ECSF_0503 and ECSF_0504 and ECSF_0505

12. Deoxyadenosine transport via diffusion (extracellular to periplasm)
   Deoxyadenosine [extracellular] <=> Deoxyadenosine [periplasm]
   Genes: ECSF_0371

13. Deoxycytidine transport via diffusion (extracellular to periplasm)
   Deoxycytidine [extracellular] <=> Deoxycytidine [periplasm]
   Genes: ECSF_0371

14. Fatty acid (dodecanoate) transport via facilitated irreversible diffusion (extracellular to periplasm)
   Dodecanoate (n-C12:0) [extracellular] => Dodecanoate (n-C12:0) [periplasm]
   Genes: ECSF_2220

15. Doxorubicin transport via TolC system
   doxorubicin [periplasm] + H+ [periplasm] => doxorubicin [extracellular] + H+ [cytosol]
   Genes: ECSF_0423 and ECSF_2322 and ECSF_2877

16. Deoxyuridine transport via diffusion (extracellular to periplasm)
   Deoxyuridine [extracellular] <=> Deoxyuridine [periplasm]
   Genes: ECSF_0371

17. Ferric 2,3-dihydroxybenzoylserine transport via ton system (extracellular)
   H+ [periplasm] + ferric 2,3-dihydroxybenzoylserine [extracellular] => ferric 2,3-dihydroxybenzoylserine [periplasm] + H+ [cytosol]
   Genes: (ECSF_0731 and (ECSF_1233 and ECSF_2834 and ECSF_2835)) or (ECSF_2037 and (ECSF_1233 and ECSF_2834 and ECSF_2835))

18. Fe(III)hydroxamine transport via ton system (extracellular)
   Fe(III)hydroxamate [extracellular] + H+ [periplasm] => Fe(III)hydroxamate [periplasm] + H+ [cytosol]
   Genes: ECSF_0167 and (ECSF_1233 and ECSF_2834 and ECSF_2835)

19. Ferrichrome transport via ton system (extracellular)
   Ferrichrome [extracellular] + H+ [periplasm] => Ferrichrome [periplasm] + H+ [cytosol]
   Genes: ECSF_0167 and (ECSF_1233 and ECSF_2834 and ECSF_2835)

20. Fe-enterobactin transport via ton system (extracellular)
   H+ [periplasm] + Fe-enterobactin [extracellular] => H+ [cytosol] + Fe-enterobactin [periplasm]
   Genes: ECSF_0524 and (ECSF_1233 and ECSF_2834 and ECSF_2835)

21. Ferroxamine transport via ton system (extracellular)
   ferroxamine [extracellular] + H+ [periplasm] => ferroxamine [periplasm] + H+ [cytosol]
   Genes: ECSF_0167 and (ECSF_1233 and ECSF_2834 and ECSF_2835)

22. Fusidic acid transport via TolC system
   H+ [periplasm] + fusidic acid [periplasm] => fusidic acid [extracellular] + H+ [cytosol]
   Genes: ECSF_0423 and ECSF_2322 and ECSF_2877

23. GLCtexi
   D-Glucose [extracellular] => D-Glucose [periplasm]
   Genes: ECSF_3893

24. Guanine transport via diffusion (extracellular to periplasm)
   Guanine [extracellular] <=> Guanine [periplasm]
   Genes: ECSF_0371

25. Hexadecanoate transport via facilitated irreversible diffusion (extracellular to periplasm)
   Hexadecanoate (n-C16:0) [extracellular] => Hexadecanoate (n-C16:0) [periplasm]
   Genes: ECSF_2220

26. Hexadecenoate transport via facilitated irreversible diffusion (extracellular to periplasm)
   Hexadecenoate (n-C16:1) [extracellular] => Hexadecenoate (n-C16:1) [periplasm]
   Genes: ECSF_2220

27. Inosine transport via diffusion (extracellular to periplasm)
   Inosine [extracellular] <=> Inosine [periplasm]
   Genes: ECSF_0371

28. Maltohexaose transport via diffusion (extracellular to periplasm) irreversible
   Maltohexaose [extracellular] => Maltohexaose [periplasm]
   Genes: ECSF_3893

29. MaltopentaoseMaltotriose transport via diffusion (extracellular to periplasm) irreversible
   Maltopentaose [extracellular] => Maltopentaose [periplasm]
   Genes: ECSF_3893

30. Maltotriose transport via diffusion (extracellular to periplasm) irreversible
   Maltotriose [extracellular] => Maltotriose [periplasm]
   Genes: ECSF_3893

31. MaltotetraoseMaltotriose transport via diffusion (extracellular to periplasm) irreversible
   Maltotetraose [extracellular] => Maltotetraose [periplasm]
   Genes: ECSF_3893

32. MaltoseMaltotriose transport via diffusion (extracellular to periplasm) irreversible
   Maltose [extracellular] => Maltose [periplasm]
   Genes: ECSF_3893

33. Minocycline transport via TolC system
   minocycline [periplasm] + H+ [periplasm] => minocycline [extracellular] + H+ [cytosol]
   Genes: ECSF_0423 and ECSF_2322 and ECSF_2877

34. Myo-inositol phosphate transport via diffusion (extracellular to periplasm)
   myo-Inositol hexakisphosphate [extracellular] => myo-Inositol hexakisphosphate [periplasm]

35. Octadecanoate transport via facilitated irreversible diffusion (extracellular to periplasm)
   octadecanoate (n-C18:0) [extracellular] => octadecanoate (n-C18:0) [periplasm]
   Genes: ECSF_2220

36. Octadecenoate (n-C18:1) transport via facilitated irreversible diffusion (extracellular to periplasm)
   octadecenoate (n-C18:1) [extracellular] => octadecenoate (n-C18:1) [periplasm]
   Genes: ECSF_2220

37. Protoheme transport irreversible out via diffusion (periplasm to extracellular)
   Protoheme [periplasm] => Protoheme [extracellular]

38. Tetradecanoate transport via facilitated irreversible diffusion (extracellular to periplasm)
   tetradecanoate (n-C14:0) [extracellular] => tetradecanoate (n-C14:0) [periplasm]
   Genes: ECSF_2220

39. Tetradecenoate transport via facilitated irreversible diffusion (extracellular to periplasm)
   tetradecenoate (n-C14:1) [extracellular] => tetradecenoate (n-C14:1) [periplasm]
   Genes: ECSF_2220

40. Tetracycline transport via TolC system
   H+ [periplasm] + tetracycline [periplasm] => tetracycline [extracellular] + H+ [cytosol]
   Genes: ECSF_0423 and ECSF_2322 and ECSF_2877

41. Uridine transport via diffusion (extracellular to periplasm)
   Uridine [extracellular] <=> Uridine [periplasm]
   Genes: ECSF_0371

42. 4-hydroxyphenylacetate transport via diffusion (extracellular to periplasm)
   4-Hydroxyphenylacetate [extracellular] <=> 4-Hydroxyphenylacetate [periplasm]
   Genes: ECSF_0244 or ECSF_0850 or ECSF_1329 or ECSF_2097

43. Novobiocin transport via diffusion (extracellular to periplasm)
   novobiocin [extracellular] <=> novobiocin [periplasm]
   Genes: none (spontaneous)

44. Novobiocin transport via TolC system
   novobiocin [periplasm] + H+ [periplasm] => novobiocin [extracellular] + H+ [cytosol]
   Genes: ECSF_0423 and ECSF_2322 and ECSF_2877

45. Rifampin transport via diffusion (extracellular to periplasm)
   rifampin [extracellular] <=> rifampin [periplasm]
   Genes: none (spontaneous)

46. Rifampin transport via TolC system
   H+ [periplasm] + rifampin [periplasm] => rifampin [extracellular] + H+ [cytosol]
   Genes: ECSF_0423 and ECSF_2322 and ECSF_2877

Genes: ECSF_3893, ECSF_4251, ECSF_0850, ECSF_2097, ECSF_0371, ECSF_3829, ECSF_1233, ECSF_2834, ECSF_2835, ECSF_0423, ECSF_2322, ECSF_2877, ECSF_1001, ECSF_0502, ECSF_0503, ECSF_0504, ECSF_0505, ECSF_2220, ECSF_0731, ECSF_2037, ECSF_0167, ECSF_0524, ECSF_0244, ECSF_1329